Terpenoid backbone biosynthesis in Gardnerella vaginalis 284V
Subsystem of 698950.3 (emmamglass/bacterialvaginosis_interactions), a genome-scale metabolic model of Gardnerella vaginalis 284V. It holds 9 reactions and 7 genes.
The model file names no subsystems; reactions are grouped by the subsystem or pathway that their identifiers have in BiGG, VMH, KEGG or MetaCyc, so a group may be only a fragment of its pathway.
Identifiers like gvg:HMPREF0421_21152 are KEGG genes, often of other species, which seem to stand in for this genome's matching genes.

1. Atp:(R)-5-Diphosphomevalonate Carboxy-Lyase (Adding Atp; Isopentenyl-Diphosphate-Forming), EC 4.1.1.33
   5-diphosphomevalonate + ATP => Isopentenyldiphosphate + ADP + Phosphate + CO2  (cytosol)
   Genes: gvg:HMPREF0421_21152

2. Di-Trans,Poly-Cis-Decaprenyl-Diphosphate:Isopentenyl-Diphosphate, EC 2.5.1.31
   7 Isopentenyldiphosphate + trans,trans,cis-Geranylgeranyl diphosphate => Bactoprenyl diphosphate + 7 PPi + 7 H+  (cytosol)
   Genes: gvg:HMPREF0421_20508

3. (2E,6E)-farnesyl diphosphate synthase, EC 2.5.1.10
   Geranyldiphosphate + Isopentenyldiphosphate => Farnesyldiphosphate + PPi + H+  (cytosol)
   Genes: gvg:HMPREF0421_20604

4. Trans,Trans-Farnesyl-Diphosphate:Isopentenyl-Diphosphate Farnesyltranstransferase, EC 2.5.1.29
   Isopentenyldiphosphate + Farnesyldiphosphate => Geranylgeranyl diphosphate + PPi + H+  (cytosol)
   Genes: gvg:HMPREF0421_20604

5. (2E,6E)-farnesyl diphosphate synthetase, EC 2.5.1.1
   DMAPP + Isopentenyldiphosphate => PPi + H+ + Geranyldiphosphate  (cytosol)
   Genes: gvg:HMPREF0421_20604

6. Isopentenylpyrophosphate Isomerase, EC 5.3.3.2
   Isopentenyldiphosphate <=> DMAPP  (cytosol)
   Genes: gvg:HMPREF0421_21151 or piv:NCTC13079_01562

7. (E)-4-hydroxy-3-methylbut-2-en-1-yl diphosphate reductase, EC 1.17.1.2
   1-Hydroxy-2-methyl-2-butenyl 4-diphosphate + NADH + H+ => H2O + NAD + DMAPP  (cytosol)
   Genes: tfr:BR63_04245

8. (E)-4-hydroxy-3-methylbut-2-en-1-yl diphosphate reductase, EC 1.17.1.2
   NADPH + H+ + 1-Hydroxy-2-methyl-2-butenyl 4-diphosphate => H2O + NADP + Isopentenyldiphosphate  (cytosol)
   Genes: tfr:BR63_04245

9. Hydroxymethylglutaryl-Coa Reductase, EC 1.1.1.88
   Mevalonic acid + 2 NAD + CoA <=> 2 NADH + 2 H+ + HMG-CoA  (cytosol)
   Genes: gvg:HMPREF0421_21108

Genes: gvg:HMPREF0421_20508, gvg:HMPREF0421_20604, gvg:HMPREF0421_21151, piv:NCTC13079_01562, gvg:HMPREF0421_21152, tfr:BR63_04245, gvg:HMPREF0421_21108